# Cardiolipin Biosynthesis CL(a-15:0/a-17:0/i-21:0/a-25:0) (SMP0366825, PW372682)

Organism: Homo sapiens
Category: Metabolite Pathway / Metabolic

## Description
Cardiolipin (CL) is an important component of the inner mitochondrial membrane where it constitutes about 20% of the total lipid composition. It is essential for the optimal function of numerous enzymes that are involved in mitochondrial energy metabolism (Wikipedia). Cardiolipin biosynthesis occurs mainly in the mitochondria, but there also exists an alternative synthesis route for CDP-diacylglycerol that takes place in the endoplasmic reticulum. This second route may supplement this pathway. All membrane-localized enzymes are coloured dark green in the image. First, dihydroxyacetone phosphate (or glycerone phosphate) from glycolysis is used by the cytosolic enzyme glycerol-3-phosphate dehydrogenase [NAD(+)] to synthesize sn-glycerol 3-phosphate. Second, the mitochondrial outer membrane enzyme glycerol-3-phosphate acyltransferase esterifies an acyl-group to the sn-1 position of sn-glycerol 3-phosphate to form 1-acyl-sn-glycerol 3-phosphate (lysophosphatidic acid or LPA). Third, the enzyme 1-acyl-sn-glycerol-3-phosphate acyltransferase converts LPA into phosphatidic acid (PA or 1,2-diacyl-sn-glycerol 3-phosphate) by esterifying an acyl-group to the sn-2 position of the glycerol backbone. PA is then transferred to the inner mitochondrial membrane to continue cardiolipin synthesis. Fourth, magnesium-dependent phosphatidate cytidylyltransferase catalyzes the conversion of PA into CDP-diacylglycerol. Fifth, CDP-diacylglycerol--glycerol-3-phosphate 3-phosphatidyltransferase synthesizes phosphatidylglycerophosphate (PGP). Sixth, phosphatidylglycerophosphatase and protein-tyrosine phosphatase dephosphorylates PGP to form phosphatidylglycerol (PG). Last, cardiolipin synthase catalyzes the synthesis of cardiolipin by transferring a phosphatidyl group from a second CDP-diacylglycerol to PG. It requires a divalent metal cation cofactor.

## Reactions among these elements
1. Dihydroxyacetone phosphate + NADH => Glycerol 3-phosphate + NAD; catalyst: Glycerol-3-phosphate dehydrogenase [NAD(+)], cytoplasmic (GPD1)

## Proteins
Glycerol-3-phosphate dehydrogenase [NAD(+)], cytoplasmic (GPD1, P21695); 1-Acyl-sn-glycerol-3-phosphate acyltransferase epsilon (AGPAT5, Q9NUQ2); Phosphatidate cytidylyltransferase 2 (CDS2, O95674); CDP-diacylglycerol--glycerol-3-phosphate 3-phosphatidyltransferase, mitochondrial (PGS1, Q32NB8); Phosphatidylglycerophosphatase and protein-tyrosine phosphatase 1 (PTPMT1, Q8WUK0); Cardiolipin synthase (CRLS1, Q9UJA2); Glycerol-3-phosphate acyltransferase

## Genes in the diagram
GPAM

## Metabolites
Anteisoheptadecanoyl-CoA; Anteisopentadecanoyl-CoA; CDP-DG(a-15:0/a-17:0); CDP-DG(i-21:0/a-25:0); Coenzyme A; Cytidine monophosphate; Cytidine triphosphate; Dihydroxyacetone phosphate; Glycerol 3-phosphate; Hydrogen Ion; NAD; NADH; PG(16:0/16:0); Phosphate; Pyrophosphate; Water

## References
PMID 16678169, PMID 21173190, PMID 22409430, PMID 18238778, PMID 16460752, PMID 24549054, PMID 7772607, PMID 14702039, PMID 17974005